Glucosinolate biosynthesis in Xanthomonas campestris pv. campestris (strain 8004)
Subsystem of Path2Models BMID000000141942, a genome-scale metabolic model of Xanthomonas campestris pv. campestris (strain 8004). It holds 4 reactions and 5 genes.
The model assigns no subsystems; reactions are grouped by the KEGG pathway of their KEGG reaction, so a group may be only a fragment of its pathway. Arrows are two-way because the pipeline did not curate directions.

1. L-methionine:2-oxo-acid aminotransferase (MNXR18258_i), EC 2.6.1.-, 2.6.1.88
   4-methylthio-2-oxobutanoate + an L-amino acid <-> a 2-oxocarboxylate + L-methionine zwitterion  (intracellular)
   Genes: MetaCyc_GCQG_1903_MONOMER

2. L-Valine:2-oxoglutarate aminotransferase (MNXR32586_i), EC 2.6.1.42, 2.6.1.6
   3-methyl-2-oxobutanoate + L-glutamate <-> L-valine zwitterion + 2-oxoglutarate  (intracellular)
   Genes: XC_3380 or XC_0800 or XC_2941 or MetaCyc_GCQG_3408_MONOMER

3. L-Isoleucine:2-oxoglutarate aminotransferase (MNXR31743_i), EC 2.6.1.42, 2.6.1.67
   2-oxoglutarate + L-isoleucine zwitterion <-> (S)-3-methyl-2-oxovalerate + L-glutamate  (intracellular)
   Genes: XC_3380 or XC_2941 or MetaCyc_GCQG_3408_MONOMER

4. L-Leucine:2-oxoglutarate aminotransferase (MNXR31792_i), EC 2.6.1.42, 2.6.1.6, 2.6.1.67
   4-methyl-2-oxopentanoate + L-glutamate <-> L-leucine zwitterion + 2-oxoglutarate  (intracellular)
   Genes: XC_3380 or XC_2941 or MetaCyc_GCQG_3408_MONOMER

Genes: XC_3380, XC_0800, XC_2941, MetaCyc_GCQG_3408_MONOMER, MetaCyc_GCQG_1903_MONOMER